Biosynthesis of amino acids - Helicobacter pylori HUP-B14
KEGG pathway hcn01230
Organism: Helicobacter pylori HUP-B14 (Prokaryotes > Bacteria > Campylobacterota > Helicobacter)
Derived from the reference map by orthology, which does not show that the pathway is active here.
Class: Pathway map

Shikimate pathway, phosphoenolpyruvate + erythrose-4P => chorismate (module M00022, complete in this genome)
(1) Phosphoenolpyruvate + D-Erythrose 4-phosphate => 2-Dehydro-3-deoxy-D-arabino-heptonate 7-phosphate. Phosphoenolpyruvate + D-Erythrose 4-phosphate + H2O <=> 2-Dehydro-3-deoxy-D-arabino-heptonate 7-phosphate + Orthophosphate (R01826, EC 2.5.1.54). Catalysed by 3-deoxy-7-phosphoheptulonate synthase: HPB14_00640.
(2) 2-Dehydro-3-deoxy-D-arabino-heptonate 7-phosphate => 3-Dehydroquinate. 2-Dehydro-3-deoxy-D-arabino-heptonate 7-phosphate <=> 3-Dehydroquinate + Orthophosphate (R03083, EC 4.2.3.4). Catalysed by 3-dehydroquinate synthase: aroB (HPB14_01400).
(3) 3-Dehydroquinate => 3-Dehydroshikimate. 3-Dehydroquinate <=> 3-Dehydroshikimate + H2O (R03084, EC 4.2.1.10). Catalysed by 3-dehydroquinate dehydratase II: HPB14_02000.
(4) 3-Dehydroshikimate => Shikimate. Shikimate + NADP+ <=> 3-Dehydroshikimate + NADPH + H+ (R02413, EC 1.1.1.25). Catalysed by shikimate dehydrogenase: aroE (HPB14_05940).
(5) Shikimate => Shikimate 3-phosphate. ATP + Shikimate <=> ADP + Shikimate 3-phosphate (R02412, EC 2.7.1.71). Catalysed by shikimate kinase: aroK (HPB14_00760).
(6) Shikimate 3-phosphate => 5-O-(1-Carboxyvinyl)-3-phosphoshikimate. Phosphoenolpyruvate + Shikimate 3-phosphate <=> Orthophosphate + 5-O-(1-Carboxyvinyl)-3-phosphoshikimate (R03460, EC 2.5.1.19). Catalysed by 3-phosphoshikimate 1-carboxyvinyltransferase: HPB14_04900.
(7) 5-O-(1-Carboxyvinyl)-3-phosphoshikimate => Chorismate. 5-O-(1-Carboxyvinyl)-3-phosphoshikimate <=> Chorismate + Orthophosphate (R01714, EC 4.2.3.5). Catalysed by chorismate synthase: HPB14_03355.

Tryptophan biosynthesis, chorismate => tryptophan (module M00023, complete in this genome)
(1) Chorismate => Anthranilate. Chorismate + Ammonia <=> Anthranilate + Pyruvate + H2O (R00985, EC 4.1.3.27). Catalysed by anthranilate synthase component I: HPB14_06135; anthranilate synthase component II: HPB14_06140. Alternatively: Chorismate + L-Glutamine <=> Anthranilate + Pyruvate + L-Glutamate (R00986, EC 4.1.3.27). Catalysed by anthranilate synthase component I: HPB14_06135; anthranilate synthase component II: HPB14_06140.
(2) Anthranilate => N-(5-Phospho-D-ribosyl)anthranilate. N-(5-Phospho-D-ribosyl)anthranilate + Diphosphate <=> Anthranilate + 5-Phospho-alpha-D-ribose 1-diphosphate (R01073, EC 2.4.2.18). Catalysed by anthranilate phosphoribosyltransferase: trpD (HPB14_06145).
(3) N-(5-Phospho-D-ribosyl)anthranilate <=> 1-(2-Carboxyphenylamino)-1-deoxy-D-ribulose 5-phosphate (R03509, EC 5.3.1.24). Catalysed by indole-3-glycerol phosphate synthase / phosphoribosylanthranilate isomerase: HPB14_06150.
(4) 1-(2-Carboxyphenylamino)-1-deoxy-D-ribulose 5-phosphate => Indoleglycerol phosphate. 1-(2-Carboxyphenylamino)-1-deoxy-D-ribulose 5-phosphate <=> Indoleglycerol phosphate + CO2 + H2O (R03508, EC 4.1.1.48). Catalysed by indole-3-glycerol phosphate synthase: HPB14_01365; indole-3-glycerol phosphate synthase / phosphoribosylanthranilate isomerase: HPB14_06150.
(5) Indoleglycerol phosphate => L-Tryptophan. L-Serine + Indoleglycerol phosphate <=> L-Tryptophan + D-Glyceraldehyde 3-phosphate + H2O (R02722, EC 4.2.1.20). Catalysed by tryptophan synthase alpha chain: trpA (HPB14_06160); tryptophan synthase beta chain: HPB14_06155.

Threonine biosynthesis, aspartate => homoserine => threonine (module M00018, complete in this genome)
(1) L-Aspartate => 4-Phospho-L-aspartate. ATP + L-Aspartate <=> ADP + 4-Phospho-L-aspartate (R00480, EC 2.7.2.4). Catalysed by aspartate kinase: HPB14_05830.
(2) 4-Phospho-L-aspartate => L-Aspartate 4-semialdehyde. L-Aspartate 4-semialdehyde + Orthophosphate + NADP+ <=> 4-Phospho-L-aspartate + NADPH + H+ (R02291, EC 1.2.1.11). Catalysed by aspartate-semialdehyde dehydrogenase: HPB14_05630.
(3) L-Aspartate 4-semialdehyde => L-Homoserine. L-Homoserine + NAD+ <=> L-Aspartate 4-semialdehyde + NADH + H+ (R01773, EC 1.1.1.3). Catalysed by homoserine dehydrogenase: HPB14_02550. Alternatively: L-Homoserine + NADP+ <=> L-Aspartate 4-semialdehyde + NADPH + H+ (R01775, EC 1.1.1.3). Catalysed by homoserine dehydrogenase: HPB14_02550.
(4) L-Homoserine => O-Phospho-L-homoserine. ATP + L-Homoserine <=> ADP + O-Phospho-L-homoserine (R01771, EC 2.7.1.39). Catalysed by homoserine kinase: HPB14_01935.
(5) O-Phospho-L-homoserine => L-Threonine. O-Phospho-L-homoserine + H2O <=> L-Threonine + Orthophosphate (R01466, EC 4.2.3.1). Catalysed by threonine synthase: HPB14_00480.

Pentose phosphate pathway, non-oxidative phase, fructose-6P => ribose-5P (module M00007, complete in this genome)
(1) D-Fructose 6-phosphate + D-Glyceraldehyde 3-phosphate <=> D-Erythrose 4-phosphate + D-Xylulose 5-phosphate (R01067, EC 2.2.1.1). Catalysed by transketolase: HPB14_01740.
(2) D-Erythrose 4-phosphate + D-Fructose 6-phosphate <=> Sedoheptulose 7-phosphate + D-Glyceraldehyde 3-phosphate. Sedoheptulose 7-phosphate + D-Glyceraldehyde 3-phosphate <=> D-Erythrose 4-phosphate + D-Fructose 6-phosphate (R08575, EC 2.2.1.2). Catalysed by transaldolase: HPB14_07195.
(3) Sedoheptulose 7-phosphate + D-Glyceraldehyde 3-phosphate <=> D-Ribose 5-phosphate + D-Xylulose 5-phosphate (R01641, EC 2.2.1.1). Catalysed by transketolase: HPB14_01740.
(4) D-Xylulose 5-phosphate <=> D-Ribulose 5-phosphate. D-Ribulose 5-phosphate <=> D-Xylulose 5-phosphate (R01529, EC 5.1.3.1). Catalysed by ribulose-phosphate 3-epimerase: HPB14_07465.
(5) D-Ribulose 5-phosphate <=> D-Ribose 5-phosphate. D-Ribose 5-phosphate <=> D-Ribulose 5-phosphate (R01056, EC 5.3.1.6). Catalysed by ribose 5-phosphate isomerase B: HPB14_03820.

Citrate cycle, first carbon oxidation, oxaloacetate => 2-oxoglutarate (module M00010, complete in this genome)
(1) Oxaloacetate + Acetyl-CoA => Citrate. Citrate + CoA <=> Acetyl-CoA + H2O + Oxaloacetate (R00351, EC 2.3.3.1). Catalysed by citrate synthase: gltA (HPB14_00125).
(2) Citrate => Isocitrate. Citrate <=> cis-Aconitate + H2O (R01325, EC 4.2.1.3). Catalysed by aconitate hydratase 2 / 2-methylisocitrate dehydratase: HPB14_02770. Then: Isocitrate <=> cis-Aconitate + H2O (R01900, EC 4.2.1.3). Catalysed by aconitate hydratase 2 / 2-methylisocitrate dehydratase: HPB14_02770. Alternatively: Citrate <=> Isocitrate (R01324, EC 4.2.1.3). Catalysed by aconitate hydratase 2 / 2-methylisocitrate dehydratase: HPB14_02770.
(3) Isocitrate => 2-Oxoglutarate. Isocitrate + NADP+ <=> Oxalosuccinate + NADPH + H+ (R01899, EC 1.1.1.42). Catalysed by isocitrate dehydrogenase: HPB14_00130. Then: Oxalosuccinate <=> 2-Oxoglutarate + CO2 (R00268, EC 1.1.1.42). Catalysed by isocitrate dehydrogenase: HPB14_00130. Alternatively: Isocitrate + NADP+ <=> 2-Oxoglutarate + CO2 + NADPH + H+ (R00267, EC 1.1.1.42). Catalysed by isocitrate dehydrogenase: HPB14_00130.

Cysteine biosynthesis, serine => cysteine (module M00021, complete in this genome)
(1) L-Serine => O-Acetyl-L-serine. L-Serine + Acetyl-CoA <=> O-Acetyl-L-serine + CoA (R00586, EC 2.3.1.30). Catalysed by serine O-acetyltransferase: HPB14_05740.
(2) O-Acetyl-L-serine + Hydrogen sulfide => L-Cysteine. O-Acetyl-L-serine + Hydrogen sulfide <=> L-Cysteine + Acetate (R00897, EC 2.5.1.47). Catalysed by cysteine synthase: HPB14_00525.

Lysine biosynthesis, succinyl-DAP pathway, aspartate => lysine (module M00016, partly present)
(1) L-Aspartate => 4-Phospho-L-aspartate. Reaction R00480 (HPB14_05830), as in step 1 of module M00018.
(2) 4-Phospho-L-aspartate => L-Aspartate 4-semialdehyde. Reaction R02291 (HPB14_05630), as in step 2 of module M00018.
(3) L-Aspartate 4-semialdehyde => (2S,4S)-4-Hydroxy-2,3,4,5-tetrahydrodipicolinate. L-Aspartate 4-semialdehyde + Pyruvate <=> (2S,4S)-4-Hydroxy-2,3,4,5-tetrahydrodipicolinate + H2O (R10147, EC 4.3.3.7). Catalysed by 4-hydroxy-tetrahydrodipicolinate synthase: HPB14_02115.
(4) (2S,4S)-4-Hydroxy-2,3,4,5-tetrahydrodipicolinate => 2,3,4,5-Tetrahydrodipicolinate. 2,3,4,5-Tetrahydrodipicolinate + NAD+ + H2O <=> (2S,4S)-4-Hydroxy-2,3,4,5-tetrahydrodipicolinate + NADH + H+ (R04198, EC 1.17.1.8). Catalysed by 4-hydroxy-tetrahydrodipicolinate reductase: HPB14_04170. Alternatively: 2,3,4,5-Tetrahydrodipicolinate + NADP+ + H2O <=> (2S,4S)-4-Hydroxy-2,3,4,5-tetrahydrodipicolinate + NADPH + H+ (R04199, EC 1.17.1.8). Catalysed by 4-hydroxy-tetrahydrodipicolinate reductase: HPB14_04170.
(5) 2,3,4,5-Tetrahydrodipicolinate => N-Succinyl-2-L-amino-6-oxoheptanedioate. Succinyl-CoA + 2,3,4,5-Tetrahydrodipicolinate + H2O <=> CoA + N-Succinyl-2-L-amino-6-oxoheptanedioate (R04365, EC 2.3.1.117). Catalysed by 2,3,4,5-tetrahydropyridine-2,6-dicarboxylate N-succinyltransferase: HPB14_03540.
(6) N-Succinyl-2-L-amino-6-oxoheptanedioate => N-Succinyl-LL-2,6-diaminoheptanedioate. Reaction R04475. No gene is listed for this step.
(7) N-Succinyl-LL-2,6-diaminoheptanedioate => LL-2,6-Diaminoheptanedioate. N-Succinyl-LL-2,6-diaminoheptanedioate + H2O <=> Succinate + LL-2,6-Diaminoheptanedioate (R02734, EC 3.5.1.18). Catalysed by succinyl-diaminopimelate desuccinylase: HPB14_01030.
(8) LL-2,6-Diaminoheptanedioate <=> meso-2,6-Diaminoheptanedioate (R02735, EC 5.1.1.7). Catalysed by diaminopimelate epimerase: dapF (HPB14_03860).
(9) meso-2,6-Diaminoheptanedioate => L-Lysine. meso-2,6-Diaminoheptanedioate <=> L-Lysine + CO2 (R00451, EC 4.1.1.20). Catalysed by diaminopimelate decarboxylase: HPB14_01435.

Valine/isoleucine biosynthesis, pyruvate => valine / 2-oxobutanoate => isoleucine (module M00019, partly present)
(1) Pyruvate => (S)-2-Acetolactate. Reaction R00226. No gene is listed for this step.
(2) (S)-2-Acetolactate <=> 3-Hydroxy-3-methyl-2-oxobutanoic acid (R05071, EC 1.1.1.86). Catalysed by ketol-acid reductoisomerase: HPB14_01625.
(3) 3-Hydroxy-3-methyl-2-oxobutanoic acid => (R)-2,3-Dihydroxy-3-methylbutanoate. (R)-2,3-Dihydroxy-3-methylbutanoate + NADP+ <=> 3-Hydroxy-3-methyl-2-oxobutanoic acid + NADPH + H+ (R04440, EC 1.1.1.86). Catalysed by ketol-acid reductoisomerase: HPB14_01625.
- Alternative to steps 2-3: (S)-2-Acetolactate => (R)-2,3-Dihydroxy-3-methylbutanoate. (R)-2,3-Dihydroxy-3-methylbutanoate + NADP+ <=> (S)-2-Acetolactate + NADPH + H+ (R04439, EC 1.1.1.86). Catalysed by ketol-acid reductoisomerase: HPB14_01625.
(4) (R)-2,3-Dihydroxy-3-methylbutanoate => 3-Methyl-2-oxobutanoic acid. Reaction R04441. No gene is listed for this step.
(5) 3-Methyl-2-oxobutanoic acid <=> L-Valine. L-Valine + 2-Oxoglutarate <=> 3-Methyl-2-oxobutanoic acid + L-Glutamate (R01214, EC 2.6.1.42). Catalysed by branched-chain amino acid aminotransferase: HPB14_07050.
(6) New starting compound: 2-Oxobutanoate => (S)-2-Aceto-2-hydroxybutanoate. Reaction R08648. No gene is listed for this step.
(7) (S)-2-Aceto-2-hydroxybutanoate <=> (R)-3-Hydroxy-3-methyl-2-oxopentanoate (R05069, EC 1.1.1.86). Catalysed by ketol-acid reductoisomerase: HPB14_01625.
(8) (R)-3-Hydroxy-3-methyl-2-oxopentanoate => (R)-2,3-Dihydroxy-3-methylpentanoate. (R)-2,3-Dihydroxy-3-methylpentanoate + NADP+ <=> (R)-3-Hydroxy-3-methyl-2-oxopentanoate + NADPH + H+ (R05068, EC 1.1.1.86). Catalysed by ketol-acid reductoisomerase: HPB14_01625.
(9) (R)-2,3-Dihydroxy-3-methylpentanoate => (S)-3-Methyl-2-oxopentanoic acid. Reaction R05070. No gene is listed for this step.
(10) (S)-3-Methyl-2-oxopentanoic acid <=> L-Isoleucine. L-Isoleucine + 2-Oxoglutarate <=> (S)-3-Methyl-2-oxopentanoic acid + L-Glutamate (R02199, EC 2.6.1.42). Catalysed by branched-chain amino acid aminotransferase: HPB14_07050.

Glycolysis, core module involving three-carbon compounds (module M00002, partly present)
(1) Glycerone phosphate <=> D-Glyceraldehyde 3-phosphate. D-Glyceraldehyde 3-phosphate <=> Glycerone phosphate (R01015, EC 5.3.1.1). Catalysed by triosephosphate isomerase (TIM): tpiA (HPB14_00940).
(2) D-Glyceraldehyde 3-phosphate <=> 3-Phospho-D-glyceroyl phosphate. D-Glyceraldehyde 3-phosphate + Orthophosphate + NAD+ <=> 3-Phospho-D-glyceroyl phosphate + NADH + H+ (R01061, EC 1.2.1.12). Catalysed by glyceraldehyde 3-phosphate dehydrogenase (phosphorylating): HPB14_04480, HPB14_06440.
(3) 3-Phospho-D-glyceroyl phosphate <=> 3-Phospho-D-glycerate. ATP + 3-Phospho-D-glycerate <=> ADP + 3-Phospho-D-glyceroyl phosphate (R01512, EC 2.7.2.3). Catalysed by phosphoglycerate kinase: pgk (HPB14_06435).
(4) 3-Phospho-D-glycerate <=> 2-Phospho-D-glycerate. 2-Phospho-D-glycerate <=> 3-Phospho-D-glycerate (R01518, EC 5.4.2.12). Catalysed by 2,3-bisphosphoglycerate-independent phosphoglycerate mutase: HPB14_04735.
(5) 2-Phospho-D-glycerate <=> Phosphoenolpyruvate. 2-Phospho-D-glycerate <=> Phosphoenolpyruvate + H2O (R00658, EC 4.2.1.11). Catalysed by enolase 1/2/3: eno (HPB14_00745).
(6) Phosphoenolpyruvate => Pyruvate. Reaction R00200. No gene is listed for this step.

Tyrosine biosynthesis, chorismate => HPP => tyrosine (module M00025, partly present)
(1) Chorismate <=> Prephenate (R01715, EC 5.4.99.5). Catalysed by chorismate mutase: HPB14_01440.
(2) Prephenate => 3-(4-Hydroxyphenyl)pyruvate. Prephenate + NAD+ <=> 3-(4-Hydroxyphenyl)pyruvate + CO2 + NADH + H+ (R01728, EC 1.3.1.12). Catalysed by prephenate dehydrogenase: HPB14_06695.
(3) 3-(4-Hydroxyphenyl)pyruvate => L-Tyrosine. L-Tyrosine + 2-Oxoglutarate <=> 3-(4-Hydroxyphenyl)pyruvate + L-Glutamate (R00734, EC 2.6.1.1). Catalysed by aspartate aminotransferase: HPB14_03325.

Serine biosynthesis, glycerate-3P => serine (module M00020, partly present)
(1) 3-Phospho-D-glycerate <=> 3-Phosphonooxypyruvate. 3-Phospho-D-glycerate + NAD+ <=> 3-Phosphonooxypyruvate + NADH + H+ (R01513, EC 1.1.1.95). Catalysed by D-3-phosphoglycerate dehydrogenase / 2-oxoglutarate reductase: HPB14_04920.
(2) 3-Phosphonooxypyruvate <=> O-Phospho-L-serine. Reaction R04173. No gene is listed for this step.
(3) O-Phospho-L-serine => L-Serine. O-Phospho-L-serine + H2O <=> L-Serine + Orthophosphate (R00582, EC 3.1.3.3). Catalysed by phosphoserine phosphatase: HPB14_03410.

Further reactions
- L-Cystathionine => L-Homocysteine. L-Cystathionine + H2O <=> L-Homocysteine + Ammonia + Pyruvate (R01286, EC 4.4.1.13). Catalysed by cysteine-S-conjugate beta-lyase: HPB14_00520.
- L-Methionine => S-Adenosyl-L-methionine. Orthophosphate + Diphosphate + S-Adenosyl-L-methionine <=> ATP + L-Methionine + H2O (R00177, EC 2.5.1.6). Catalysed by S-adenosylmethionine synthetase: HPB14_00955.
- S-Ribosyl-L-homocysteine => L-Homocysteine. S-Ribosyl-L-homocysteine <=> (S)-4,5-Dihydroxypentane-2,3-dione + L-Homocysteine (R01291, EC 4.4.1.21). Catalysed by S-ribosylhomocysteine lyase: HPB14_00515.
- L-Arginine => L-Ornithine + Urea. L-Arginine + H2O <=> L-Ornithine + Urea (R00551, EC 3.5.3.1). Catalysed by arginase: HPB14_07410.
- D-Fructose 1,6-bisphosphate <=> D-Glyceraldehyde 3-phosphate. D-Fructose 1,6-bisphosphate <=> Glycerone phosphate + D-Glyceraldehyde 3-phosphate (R01068, EC 4.1.2.13). Catalysed by fructose-bisphosphate aldolase, class II: HPB14_00850.
- (S)-1-Pyrroline-5-carboxylate => L-Proline. L-Proline + NADP+ <=> (S)-1-Pyrroline-5-carboxylate + NADPH + H+ (R01251, EC 1.5.1.2). Catalysed by pyrroline-5-carboxylate reductase: HPB14_05475.
- Phenylpyruvate => L-Phenylalanine. L-Phenylalanine + 2-Oxoglutarate <=> Phenylpyruvate + L-Glutamate (R00694, EC 2.6.1.1). Catalysed by aspartate aminotransferase: HPB14_03325.
- D-Ribose 5-phosphate => 5-Phospho-alpha-D-ribose 1-diphosphate. ATP + D-Ribose 5-phosphate <=> AMP + 5-Phospho-alpha-D-ribose 1-diphosphate (R01049, EC 2.7.6.1). Catalysed by ribose-phosphate pyrophosphokinase: HPB14_02950.
- L-Aspartate <=> Oxaloacetate. L-Aspartate + 2-Oxoglutarate <=> Oxaloacetate + L-Glutamate (R00355, EC 2.6.1.1). Catalysed by aspartate aminotransferase: HPB14_03325.
- L-Glutamate => L-Glutamine. ATP + L-Glutamate + Ammonia <=> ADP + Orthophosphate + L-Glutamine (R00253, EC 6.3.1.2). Catalysed by glutamine synthetase: HPB14_04020.
- Glycine <=> L-Serine. 5,10-Methylenetetrahydrofolate + Glycine + H2O <=> Tetrahydrofolate + L-Serine (R00945, EC 2.1.2.1). Catalysed by glycine hydroxymethyltransferase: HPB14_00885.
- L-Serine => Pyruvate. L-Serine <=> Pyruvate + Ammonia (R00220, EC 4.3.1.17). Catalysed by L-serine dehydratase: HPB14_00630.
- (S)-1-Pyrroline-5-carboxylate => L-Proline. L-Proline + NAD+ <=> (S)-1-Pyrroline-5-carboxylate + NADH + H+ (R01248, EC 1.5.1.2). Catalysed by pyrroline-5-carboxylate reductase: HPB14_05475.
- O-Phospho-L-serine => L-Cysteine. O-Phospho-L-serine + Hydrogen sulfide <=> L-Cysteine + Orthophosphate (R07274, EC 2.5.1.47). Catalysed by cysteine synthase: HPB14_00525.
- L-Leucine <=> 4-Methyl-2-oxopentanoate. L-Leucine + 2-Oxoglutarate <=> 4-Methyl-2-oxopentanoate + L-Glutamate (R01090, EC 2.6.1.42). Catalysed by branched-chain amino acid aminotransferase: HPB14_07050.

Modules complete in this genome
- Cysteine biosynthesis, serine => cysteine (M00021)
- Shikimate pathway, phosphoenolpyruvate + erythrose-4P => chorismate (M00022)
- Tryptophan biosynthesis, chorismate => tryptophan (M00023)
- Citrate cycle, first carbon oxidation, oxaloacetate => 2-oxoglutarate (M00010)
- PRPP biosynthesis, ribose-5P => PRPP (M00005)
- Pentose phosphate pathway, non-oxidative phase, fructose-6P => ribose-5P (M00007)
- Threonine biosynthesis, aspartate => homoserine => threonine (M00018)
